KBase model GCF_000737865.1: genome-scale metabolic model of Bifidobacterium coryneforme

The model has 843 reactions, 834 metabolites and 440 genes. Metabolites by compartment: cytosol 766, extracellular space 68.
The model file names no subsystems; reactions are grouped by the subsystem or pathway that their identifiers have in BiGG, VMH, KEGG or MetaCyc, so a group may be only a fragment of its pathway.

Subsystems (reactions, genes):
- Reactions with no subsystem: 169, 139
- Glycerophospholipid metabolism: 72, 8
- Exchange and demand reactions: 69, 0
- Transport: 49, 25
- Purine metabolism: 33, 27
- Pyrimidine metabolism: 20, 22
- Phenylalanine, tyrosine and tryptophan biosynthesis: 19, 15
- Porphyrin and chlorophyll metabolism: 18, 3
- Glycine, serine and threonine metabolism: 16, 16
- Lipopolysaccharide biosynthesis: 16, 0
- Pentose phosphate pathway: 14, 14
- Transport, Inner Membrane: 13, 27
- Arginine and proline metabolism: 12, 7
- Pentose and glucuronate interconversions: 12, 11
- Terpenoid backbone biosynthesis: 12, 7
- Glycolysis / Gluconeogenesis: 12, 16
- Fatty acid biosynthesis: 12, 3
- Ubiquinone and other terpenoid-quinone biosynthesis: 12, 3
- Alanine, aspartate and glutamate metabolism: 11, 10
- Cysteine and methionine metabolism: 11, 8
- Histidine metabolism: 10, 11
- Pantothenate and CoA biosynthesis: 10, 6
- Galactose metabolism: 10, 9
- Lipopolysaccharide Biosynthesis / Recycling: 10, 0
- Riboflavin metabolism: 9, 1
- One carbon pool by folate: 8, 5
- Valine, leucine and isoleucine biosynthesis: 8, 6
- Lysine biosynthesis: 8, 5
- Nicotinate and nicotinamide metabolism: 8, 4
- Peptidoglycan biosynthesis: 7, 5
- Inorganic Ion Transport and Metabolism: 7, 11
- Starch and sucrose metabolism: 7, 9
- Oxidative Phosphorylation: 7, 6
- Folate biosynthesis: 7, 2
- Alternate Carbon Metabolism: 6, 3
- Citrate cycle (TCA cycle): 6, 5
- Vitamin B6 metabolism: 6, 3
- Amino sugar and nucleotide sugar metabolism: 6, 5
- Streptomycin biosynthesis: 5, 4
- Thiamine metabolism: 5, 2
- Cofactor and Prosthetic Group Biosynthesis: 4, 1
- Inositol phosphate metabolism: 3, 2
- Carbon fixation in photosynthetic organisms: 3, 3
- Valine, leucine and isoleucine degradation: 3, 1
- Pyruvate metabolism: 3, 4
- Butanoate metabolism: 3, 3
- Propanoate metabolism: 3, 3
- Fructose and mannose metabolism: 3, 3
- D-Glutamine and D-glutamate metabolism: 3, 3
- Glycerolipid metabolism: 2, 3
- Taurine and hypotaurine metabolism: 2, 2
- Phenylalanine metabolism: 2, 3
- Citric Acid Cycle: 2, 2
- Glutathione metabolism: 2, 2
- D-Alanine metabolism: 2, 1
- Transport, extracellular: 2, 2
- aerobic respiration I (cytochrome c): 2, 3
- Glyoxylate and dicarboxylate metabolism: 2, 2
- long-chain fatty acid activation: 2, 2
- beta-Alanine metabolism: 2, 0
- Lipid A-core biosynthesis (E. coli K-12): 2, 0
- Fatty Acid Degradation: 2, 0
- Cell Envelope Biosynthesis: 2, 0
- superpathway of chorismate metabolism: 2, 0
- S-adenosyl-L-methionine cycle I: 1, 1
- (aminomethyl)phosphonate degradation: 1, 1
- Transport, Vacuolar: 1, 0
- Purine and Pyrimidine Biosynthesis: 1, 2
- glycerol degradation I: 1, 1
- Teichoic acid biosynthesis: 1, 2
- Peptidoglycan Metabolism: 1, 2
- Lipoic acid metabolism: 1, 1
- superoxide radicals degradation: 1, 1
- Lysine degradation: 1, 0
- Methane metabolism: 1, 1
- Nitrogen metabolism: 1, 1
- heterolactic fermentation: 1, 2
- ATP biosynthesis: 1, 5
- ophiobolin F biosynthesis: 1, 2
- enterobacterial common antigen biosynthesis: 1, 1
- Quinone Biosynthesis: 1, 2
- Benzoate degradation: 1, 1
- Carbon fixation pathways in prokaryotes: 1, 2
- trehalose biosynthesis I: 1, 1
- Nucleotide Metabolism: 1, 1
- superpathway of histidine, purine, and pyrimidine biosynthesis: 1, 2
- Respiration: 1, 1
- superpathway of purine nucleotides de novo biosynthesis II: 1, 1
- pentose phosphate pathway (oxidative branch) I: 1, 1
- Fatty acid activation: 1, 2
- Fatty acid synthesis: 1, 0
- Threonine and Lysine Metabolism: 1, 0
- Valine, leucine, and isoleucine metabolism: 1, 0
- L-lysine biosynthesis I: 1, 0
- L-isoleucine degradation I: 1, 0
- L-leucine degradation I: 1, 0
- D-arabinose degradation II: 1, 0

Biomass reaction GramNegativeBiomass auto biomass: 35.5403 H2O + 40.1102 ATP + 0.00309647 NAD + 0.00309647 NADP + 0.00309647 CoA + 0.00309647 FAD + 0.00309647 Pyridoxal phosphate + 0.00309647 S-Adenosyl-L-methionine + 0.219088 L-Glutamate + 0.00309647 Heme + 0.00309647 Mn2+ + 0.50987 Glycine + 0.00309647 Zn2+ + 0.427934 L-Alanine + 0.135407 GTP + 0.285438 L-Lysine + 0.200831 L-Aspartate + 0.00309647 GSH + 0.00309647 Sulfate + 0.246697 L-Arginine + 0.0841036 CTP + 0.219088 L-Glutamine + 0.179456 L-Serine + 0.00309647 TPP + 0.00309647 Cu2+ + 0.127801 L-Methionine + 0.0908319 UTP + 0.00309647 Ca2+ + 0.0472019 L-Tryptophan + 0.154519 L-Phenylalanine + 0.120677 L-Tyrosine + 0.0761465 L-Cysteine + 0.00309647 Tetrahydrofolate + 0.00309647 Cl- + 0.375389 L-Leucine + 0.012655 dATP + 0.00309647 Putrescine + 0.0792636 L-Histidine + 0.184355 L-Proline + 0.200831 L-Asparagine + 0.00309647 Co2+ + 0.352233 L-Valine + 0.211073 L-Threonine + 0.00309647 Calomide + 0.00309647 10-Formyltetrahydrofolate + 0.00309647 K+ + 0.00309647 Riboflavin + 0.0193829 dGTP + 0.00309647 Mg + 0.00309647 Spermidine + 0.241799 L-Isoleucine + 0.00309647 5-Methyltetrahydrofolate + 0.0193829 dCTP + 0.012655 TTP + 0.00309647 Siroheme + 0.0250106 Bactoprenyl diphosphate + 0.00309647 Fe2+ + 0.00309647 fe3 + 0.00309647 ACP + 0.00309647 2-Demethylmenaquinone 8 + 0.0250106 core oligosaccharide lipid A + 0.00309647 Menaquinone 8 + 0.010648 phosphatidylethanolamine dioctadecanoyl + 0.010648 Phosphatidylglycerol dioctadecanoyl + 0.00309647 Ubiquinone-8 + 0.0250106 Peptidoglycan polymer (n subunits) + 0.010648 Diisoheptadecanoylphosphatidylethanolamine + 0.010648 Dianteisoheptadecanoylphosphatidylethanolamine + 0.010648 Diisoheptadecanoylphosphatidylglycerol + 0.010648 Dianteisoheptadecanoylphosphatidylglycerol + 0.010648 Stearoylcardiolipin (B. subtilis) + 0.010648 Isoheptadecanoylcardiolipin (B. subtilis) + 0.010648 Anteisoheptadecanoylcardiolipin (B. subtilis) + Protein biosynthesis + DNA replication + RNA transcription => 40 ADP + 39.9969 Phosphate + 0.484594 PPi + 40 H+ + 0.00309647 Dimethylbenzimidazole + 0.00309647 Cobinamide + Biomass + 0.00309647 apo-ACP + 0.0250106 Peptidoglycan polymer (n-1 subunits)